One subsystem of E3M09 (sirno/niche_expansion_data), a genome-scale metabolic model of an organism or community that the file does not name: 3 reactions and 2 genes.
The model file names no subsystems; reactions are grouped by the subsystem or pathway that their identifiers have in BiGG, VMH, KEGG or MetaCyc, so a group may be only a fragment of its pathway.

reaction | equation | compartment | EC | gene rule | PMID
Beta-glucosidase | H2O + Cellobiose -> 2 D-Glucose | cytosol | 3.2.1.74 | SEED_fig_6666666_304732_peg_170 | -
Maltose 6  phosphate glucosidase | H2O + Maltose 6'-phosphate -> D-Glucose 6-phosphate + D-Glucose | cytosol | 3.2.1.122 | - | -
Alpha glucosidase | H2O + Maltose -> 2 D-Glucose | cytosol | 3.2.1.20 | SEED_fig_6666666_304732_peg_2615 | -

Genes: SEED_fig_6666666_304732_peg_170, SEED_fig_6666666_304732_peg_2615

Subsystem: Starch and sucrose metabolism